One subsystem of EMBL GEMs Dorea longicatena DSM 13814, a genome-scale metabolic model of Dorea longicatena DSM 13814: 15 reactions and 14 genes.
The model file names no subsystems; reactions are grouped by the subsystem or pathway that their identifiers have in BiGG, VMH, KEGG or MetaCyc, so a group may be only a fragment of its pathway.

reaction | equation | compartment | EC | gene rule | PMID
Homoserine O trans acetylase | Acetyl-CoA + L-Homoserine ⇌ CoA + O Acetyl L homoserine | cytosol | 2.3.1.31 | metA [WP_006427941_1] or NQ508_RS11175 [WP_022415468_1] | -
O acetylhomoserine  thiol  lyase | Hydrogen sulfide + O Acetyl L homoserine → Acetate + H+ + L-Homocysteine | cytosol | 2.5.1.49 | NQ508_RS12550 [WP_006428053_1] or NQ508_RS11160 [WP_006428373_1] or NQ508_RS11175 [WP_022415468_1] | -
Methionine synthase | 5-Methyltetrahydrofolate + L-Homocysteine → H+ + L-Methionine + 5,6,7,8-Tetrahydrofolate | cytosol | 2.1.1.13 | NQ508_RS07525 [WP_006426473_1] or NQ508_RS10830 [WP_006428441_1] | -
Methionine adenosyltransferase | ATP + H2O + L-Methionine → S-Adenosyl-L-methionine + Phosphate + Diphosphate | cytosol | 2.5.1.6 | WP_006426987.1 or metK [WP_015533350_1] or metK [WP_044920607_1] | -
Cytosine 5 methyltransferase | S-Adenosyl-L-methionine + Cytosine ⇌ S-Adenosyl-L-homocysteine + H+ + 5-Methylcytosine | cytosol | 2.1.1.37 | dcm [WP_044919685_1] | -
S-adenosylhomocysteine nucleosidase | S-Adenosyl-L-homocysteine + H2O → Adenine + S-Ribosyl-L-homocysteine | cytosol | 3.2.2.9 | NQ508_RS07350 [WP_006426512_1] or NQ508_RS13400 [WP_006428833_1] | -
S-ribosylhomocysteine cleavage enzyme | S-Ribosyl-L-homocysteine → 4,5-dihydroxy-2,3-pentanedione + L-Homocysteine | cytosol | 4.4.1.21 | NQ508_RS08540 [WP_006427928_1] | -
4,5-dihydroxy-2,3-pentanedione cyclization (spontaneous) | 4,5-dihydroxy-2,3-pentanedione → H2O + 4-hydroxy-5-methyl-3(2H)-furanone | cytosol | - | none (spontaneous) | -
Metb1 | L-Cysteine + O Acetyl L homoserine → Acetate + L-Cystathionine + H+ | cytosol | 2.5.1.48 | NQ508_RS11160 [WP_006428373_1] | -
Cystathionine g lyase | L-Cystathionine + H2O → 2-Oxobutanoate + L-Cysteine + Ammonium | cytosol | 4.4.1.1 | NQ508_RS11160 [WP_006428373_1] | -
O-succinylhomoserine lyase (L-cysteine) | L-Cysteine + O-Succinyl-L-homoserine → L-Cystathionine + H+ + Succinate | cytosol | 2.5.1.48 | NQ508_RS11160 [WP_006428373_1] | -
Cystathionine b-lyase | L-Cystathionine + H2O → L-Homocysteine + Ammonium + Pyruvate | cytosol | 4.4.1.8 | NQ508_RS11160 [WP_006428373_1] or NQ508_RS02765 [WP_006428665_1] or NQ508_RS10290 [WP_044920206_1] | -
Homoserine O-succinyltransferase | L-Homoserine + Succinyl-CoA → CoA + O-Succinyl-L-homoserine | cytosol | 2.3.1.46 | metA [WP_006427941_1] | -
O-succinylhomoserine lyase (H2S) | Hydrogen sulfide + O-Succinyl-L-homoserine → H+ + L-Homocysteine + Succinate | cytosol | 2.5.1.48 | NQ508_RS11160 [WP_006428373_1] or NQ508_RS11175 [WP_022415468_1] | -
O succinylhomoserine lyase  elimination   reversible | H2O + O-Succinyl-L-homoserine → 2-Oxobutanoate + H+ + Ammonium + Succinate | cytosol | 4.2.99.9 | NQ508_RS11160 [WP_006428373_1] | -

Subsystem: Methionine Metabolism